mitomodels (opencobra/cobratoolbox), a genome-scale metabolic model of Homo sapiens: subsystems with one or two reactions

ROS detoxification
1. catalase, EC 1.11.1.6
   2 Hydrogen peroxide -> O2 + 2 H2O  (mitochondrion)
   Genes: CAT
   Evidence: PMID 1657986, 3755525
2. superoxide dismutase, EC 1.15.1.1
   2 H+ + 2 superoxide -> O2 + Hydrogen peroxide  (mitochondrion)
   Genes: SOD2
   Evidence: PMID 12649272, 9376114
   Note: TV (8-15-2003)

Vitamin B12 metabolism
1. cob(I)alamin adenosyltransferase, mitochondrial, EC 2.5.1.17
   H+ + ATP + Cob(I)alamin <-> Adenosylcobalamin + triphosphate(5-)  (mitochondrion)
   Genes: MMAA
   Evidence: PMID 12438653, 14633777, 6313022
   Note: JLR (EC 2.5.1.17) IT

Vitamin C metabolism
1. D-Glucuronolactone:NAD+ oxidoreductase, mitochondrial, EC 1.5.1.12
   2 H2O + NAD+ + D-glucurono-6,3-lactone -> 3 H+ + NADH + D-glucarate(2-)  (mitochondrion)
   Genes: (ALDH4A1) or (ALDH2) or (ALDH4A1) or (ALDH1B1)
   Evidence: PMID 3779687

Triacylglycerol synthesis
1. glycerol-3-phosphate acyltransferase, EC 2.3.1.15
   R total Coenzyme A + Glycerol 3-phosphate -> CoA + lysophosphatidic acid  (mitochondrion)
   Genes: (GPAM) or (GPAT3) or (GPAT4) or (GPAT2)

Histidine metabolism
1. Imidazole acetaldeyde dehydrogenase (mito), EC 1.5.1.12
   H2O + NAD+ + imidazole-4-acetaldehyde -> 2 H+ + NADH + imidazol-4-ylacetate  (mitochondrion)
   Genes: (ALDH1B1) or (ALDH4A1) or (ALDH2) or (ALDH4A1)
   Evidence: PMID 2071588
   Note: SAB 2 H's on RHS are there to balance--not certain. enzymatic assay shows substrate used by aldehyde dehydrogenase in human liver

Phenylalanine metabolism
1. phenylalanine transaminase (m), EC 2.6.1.58
   2-Oxoglutarate + L-phenylalanine <-> L-glutamate(1-) + keto-phenylpyruvate  (mitochondrion)
   Genes: (TAT) or (GOT2)

Thiamine metabolism
1. thiamin pyrophosphatase, mitochondrial, EC 3.6.1.15
   H2O + Thiamine diphosphate -> H+ + phosphate + Thiamin monophosphate  (mitochondrion)
   Evidence: PMID 9755848

Tyrosine metabolism
1. tyrosine transaminase, mitochondrial, EC 2.6.1.5
   2-Oxoglutarate + L-tyrosine <-> 3-(4-hydroxyphenyl)pyruvate + L-glutamate(1-)  (mitochondrion)
   Genes: (TAT) or (GOT2)
   Evidence: PMID 1973834

Transport, endoplasmic reticular
1. lipid, flip-flop intracellular transport
   7alpha,12alpha-Dihydroxycholest-4-en-3-one [mitochondrion] <-> 7alpha,12alpha-Dihydroxycholest-4-en-3-one [endoplasmic reticulum]
   Evidence: PMID 12840657
   Note: cholesterol precursor, transport by "diffusion" -> actually beleived to be flip-flop mechanism (PMID: 12840657). NJ
2. Postulated transport reaction
   N-[(R)-pantothenoyl]-L-cysteinate [cytosol] <-> N-[(R)-pantothenoyl]-L-cysteinate [mitochondrion]
   Evidence: PMID 14598172, 1735445, 18406340, 1988962, 2351134, 2355017, 6361812, 7892212, 8132483

Purine catabolism
1. Adenosine 5-monophosphate phosphohydrolase Purine metabolism EC:3.1.3.5
   H2O + AMP -> phosphate + Adenosine  (mitochondrion)
   Genes: NT5C2 or NT5C1A or NT5C3A or NT5C or NT5E or NT5C1B or NT5M or NT5C1B-RDH14
   Evidence: PMID 1550832
2. Facilitated diffusion
   ATP [cytosol] + phosphate [mitochondrion] -> phosphate [cytosol] + ATP [mitochondrion]
   Evidence: PMID 8132483

CoA catabolism
1. ATP:pantothenate 4-phosphotransferase Pantothenate and CoA biosynthesis EC:2.7.1.33
   ATP + N-[(R)-pantothenoyl]-L-cysteinate <-> H+ + ADP + N-((R)-4-Phosphopantothenoyl)-L-cysteine  (mitochondrion)
   Genes: PANK3 or PANK2 or PANK1 or PANK4
   Evidence: PMID 10625688, 13630913, 15105273, 15659606, 16040613

Phosphatidylinositol phosphate metabolism
1. RE1447, EC 3.1.3.66
   H2O + phosphatidylinositol 4,5-bisphosphate <-> phosphate + 1-phosphatidyl-1D-myo-inositol 5-phosphate(3-)  (mitochondrion)
   Genes: OXSM
   Evidence: PMID 11756679, 7556092, 7567999, 9295334, 9356448
2. RE2972, EC 2.7.1.67
   ATP + 1-phosphatidyl-1D-myo-inositol 5-phosphate(3-) -> H+ + ADP + phosphatidylinositol 4,5-bisphosphate  (mitochondrion)
   Genes: (PI4KA) or (PI4KB)
   Evidence: PMID 10358929, 11493657, 7961848, 9211928

Transport, extracellular
1. Transport of trans-4-hydroxy-L-proline
   trans-4-hydroxy-L-proline [extracellular space] <-> trans-4-hydroxy-L-proline [mitochondrion]